Valine, leucine and isoleucine biosynthesis in Acinetobacter baumannii strain 470.1579
Subsystem of iCN718 strain model 470.1579, a genome-scale metabolic model of Acinetobacter baumannii strain 470.1579. It holds 14 reactions and 15 genes.

reaction | equation | compartment | EC | gene rule | PMID
Leucine transaminase | 2-Oxoglutarate + L-Leucine <-> 4-Methyl-2-oxopentanoate + L-Glutamate | cytosol | 2.6.1.42, 2.6.1.6, 2.6.1.67 | ABAYE0577 | -
Isoleucine transaminase | 2-Oxoglutarate + L-Isoleucine <-> (S)-3-Methyl-2-oxopentanoate + L-Glutamate | cytosol | 2.6.1.42 | ABAYE0577 | -
Ketol-acid reductoisomerase (2,3-dihydroxy-3-methylbutanoate) | (S)-2-Acetolactate + H+ + NADPH -> (R)-2,3-Dihydroxy-3-methylbutanoate + NADP+ | cytosol | 1.1.1.383, 1.1.1.86 | ABAYE3238 | -
Dihydroxy-acid dehydratase (2,3-dihydroxy-3-methylbutanoate) | (R)-2,3-Dihydroxy-3-methylbutanoate -> 3-Methyl-2-oxobutanoate + H2O | cytosol | 4.2.1.9 | ABAYE0023 or ABAYE1724 or ABAYE1781 | -
2-isopropylmalate synthase | 3-Methyl-2-oxobutanoate + Acetyl-CoA + H2O <-> 3-Carboxy-3-hydroxy-4-methylpentanoate + CoA + H+ | cytosol | 2.3.3.13 | ABAYE3292 | -
IP3DH | 3-Carboxy-3-hydroxy-4-methylpentanoate <-> 3-Carboxy-2-hydroxy-4-methylpentanoate + H2O | cytosol | - | ABAYE3359 and ABAYE3360 | -
3-isopropylmalate dehydrogenase | 3-Carboxy-2-hydroxy-4-methylpentanoate + NAD+ -> 3-Carboxy-4-methyl-2-oxopentanoate + H+ + NADH | cytosol | 1.1.1.85 | ABAYE3357 | -
2-Oxo-4-methyl-3-carboxypentanoate decarboxylation | 3-Carboxy-4-methyl-2-oxopentanoate + H+ -> 4-Methyl-2-oxopentanoate + CO2 | cytosol | 1.1.1.85 | - | -
2-aceto-2-hydroxybutanoate synthase | 2-Oxobutanoate + H+ + Pyruvate -> (S)-2-Aceto-2-hydroxybutanoate + CO2 | cytosol | 2.2.1.6 | ABAYE2836 or (ABAYE3239 and ABAYE3240) | -
Ketol-acid reductoisomerase (2-Acetolactate) | (S)-2-Aceto-2-hydroxybutanoate + H+ + NADPH -> (R)-2,3-Dihydroxy-3-methylpentanoate + NADP+ | cytosol | 1.1.1.86 | ABAYE3238 | -
Dihydroxy-acid dehydratase (2,3-dihydroxy-3-methylpentanoate) | (R)-2,3-Dihydroxy-3-methylpentanoate -> (S)-3-Methyl-2-oxopentanoate + H2O | cytosol | 4.2.1.9 | ABAYE0023 or ABAYE1724 or ABAYE1781 | -
Leucyl-tRNA synthetase | ATP C10H12N5O13P3 + L-Leucine + TRNA(Leu) -> AMP C10H12N5O7P + L-Leucyl-tRNA(Leu) + Diphosphate | cytosol | 6.1.1.4 | ABAYE3244 | -
Valyl-tRNA synthetase | ATP C10H12N5O13P3 + TRNA(Val) + L-Valine -> AMP C10H12N5O7P + Diphosphate + L-Valyl-tRNA(Val) | cytosol | 6.1.1.9 | ABAYE0740 | -
Isoleucyl-tRNA synthetase | ATP C10H12N5O13P3 + L-Isoleucine + TRNA(Ile) -> AMP C10H12N5O7P + L-Isoleucyl-tRNA(Ile) + Diphosphate | cytosol | 6.1.1.5 | ABAYE3852 | -

Genes: ABAYE3292, ABAYE0577, ABAYE3238, ABAYE0023, ABAYE1724, ABAYE1781, ABAYE2836, ABAYE3239, ABAYE3240, ABAYE3357, ABAYE3244, ABAYE0740, ABAYE3852, ABAYE3359, ABAYE3360